W295_S160.asm1 (Gibbons-Lab/2023_cdiff_venturelli): Pantothenate and CoA biosynthesis
Organism: an organism or community that the file does not name
3 reactions and 3 genes.
The model file names no subsystems; reactions are grouped by the subsystem or pathway that their identifiers have in BiGG, VMH, KEGG or MetaCyc, so a group may be only a fragment of its pathway.

1. 2-dehydropantoate formaldehyde-lyase (3-methyl-2-oxobutanoate-forming), EC 2.1.2.11, 4.1.2.12
   2-Dehydropantoate <=> 3-Methyl-2-oxobutanoate + Formaldehyde  (cytosol)
   Genes: W295_S160_k141_34_15

2. ACPPD
   H2O + Holo[acp] => Apo[acp] + 2 H+ + Pantetheine 4'-phosphate  (cytosol)
   Genes: W295_S160_k141_34_45

3. HACPS
   Apo[acp] + CoA => Holo[acp] + Adenosine 3',5'-bisphosphate  (cytosol)
   Genes: W295_S160_k141_90_51

Genes: W295_S160_k141_34_15, W295_S160_k141_34_45, W295_S160_k141_90_51